Transport, Nuclear in an organism or community that the file does not name
Subsystem of BC01_53 (blhansen/GEM_method_review), a genome-scale metabolic model of an organism or community that the file does not name. It holds 9 reactions.
The model file names no subsystems; reactions are grouped by the subsystem or pathway that their identifiers have in BiGG, VMH, KEGG or MetaCyc, so a group may be only a fragment of its pathway.

- hydrogen peroxide [cytoplasm] ⇌ hydrogen peroxide [nucleus]. hydrogen peroxide nuclear transport, no gene assigned.
- H2O [nucleus] ⇌ H2O [cytoplasm]. H2O transport, nuclear, no gene assigned.
- superoxide [cytoplasm] ⇌ superoxide [nucleus]. superoxide anion transport via diffusion (nucleus), no gene assigned.
- dioxygen [cytoplasm] ⇌ dioxygen [nucleus]. O2 nuclear transport, no gene assigned.
- 4-oxo-retinoic acid [cytoplasm] ⇌ 4-oxo-retinoic acid [nucleus]. 4-oxo-retinoic acid transport, Nuclear, no gene assigned.
- 1-phosphatidyl-1D-myo-inositol 4,5-bisphosphate [cytoplasm] ⇌ 1-phosphatidyl-1D-myo-inositol 4,5-bisphosphate [nucleus]. phosphatidylinositol 4,5-bisphosphate nuclear transport (diffusion), no gene assigned.
- 1-phosphatidyl-1D-myo-inositol 4-phosphate(3-) [cytoplasm] ⇌ 1-phosphatidyl-1D-myo-inositol 4-phosphate(3-) [nucleus]. phosphatidylinositol 4-phosphate nuclear transport (diffusion), no gene assigned.
- phosphate [nucleus] ⇌ phosphate [cytoplasm]. phosphate transport, nuclear, no gene assigned.
- gamma-aminobutyric acid [cytoplasm] → gamma-aminobutyric acid [nucleus]. transport of GABA, no gene assigned.